AGORA2 Escherichia coli TW10722: Arginine and proline metabolism
Organism: Escherichia coli TW10722
34 reactions and 29 genes.

1. 5-deoxyadenosine nuclosidase
   5-Deoxyadenosine + H2O => 5-deoxyribose + Adenine  (cytosol)

2. Trans-aconitate methyltransferase, EC 2.1.1.144
   trans-Aconitate + S-Adenosyl-L-methionine => E-3-carboxy-2-pentenedioate 6-methyl ester + S-Adenosyl-L-homocysteine  (cytosol)
   Genes: TW10722_RS0115505
   MetaNetX MNXR441

3. acetylornithine transaminase, EC 2.6.1.11
   N(2)-acetyl-L-ornithine + 2-Oxoglutarate <=> 2-acetamido-5-oxopentanoate + L-glutamate  (cytosol)
   Genes: 913090.3.1874_7.peg
   MetaNetX MNXR30610

4. glutamate 5-kinase, EC 2.7.2.11
   ATP + L-glutamate => ADP + L-Glutamate 5-phosphate  (cytosol)
   Genes: 913090.3.1033.peg
   MetaNetX MNXR32778

5. Glutamate-5-semialdehyde dehydrogenase, reversible, EC 1.2.1.41
   L-Glutamate 5-phosphate + H+ + NADPH <=> L-Glutamate 5-semialdehyde + NADP+ + phosphate  (cytosol)
   Genes: 913090.3.1034.peg
   MetaNetX MNXR2454

6. ornithine transacetylase, EC 2.3.1.35
   N(2)-acetyl-L-ornithine + L-glutamate <=> N-acetyl-L-glutamate(2-) + Ornithine  (cytosol)
   Genes: 913090.3.1873.peg
   MetaNetX MNXR32051

7. acetylglutamate kinase, EC 2.7.2.8
   N-acetyl-L-glutamate(2-) + ATP => N-acetyl-L-gamma-glutamyl phosphate(3-) + ADP  (cytosol)
   Genes: TW10722_RS0109345
   MetaNetX MNXR382

8. Adenosylmethionine Decarboxylase, EC 4.1.1.50
   S-Adenosyl-L-methionine + H+ => S-Adenosylmethioninamine + CO2  (cytosol)
   Genes: TW10722_RS0109465
   Rhea 15984; KEGG R00178; MetaNetX MNXR95455

9. allophanate hydrolase, EC 3.5.1.54
   Allophanate + H2O + 3 H+ => 2 CO2 + 2 Ammonium  (cytosol)
   Genes: TW10722_RS0105825 and TW10722_RS0105830
   MetaNetX MNXR81667

10. amidase, EC 3.5.1.4
   4-Guanidinobutanamide + H2O => 4-Guanidinobutanoate + Ammonium  (cytosol)
   Genes: TW10722_RS0105015
   MetaNetX MNXR81677

11. amidase, EC 3.5.1.4
   H2O + 2-Phenylacetamide => Ammonium + phenylacetate  (cytosol)
   Genes: TW10722_RS0105015
   MetaNetX MNXR81678

12. amidase, EC 3.5.1.4
   Acetamide + H2O => Acetate + Ammonium  (cytosol)
   Genes: TW10722_RS0105015
   MetaNetX MNXR81680

13. amidase, EC 3.5.1.4
   Acrylamide + H2O => acrylate + Ammonium  (cytosol)
   Genes: TW10722_RS0105015
   MetaNetX MNXR81681

14. arginine decarboxylase, EC 4.1.1.19
   L-arginine + H+ => agmatinium(2+) + CO2  (cytosol)
   Genes: TW10722_RS0120580 or TW10722_RS0103730
   MetaNetX MNXR778

15. agmatinase, EC 3.5.3.11
   agmatinium(2+) + H2O => Putrescine + Urea  (cytosol)
   Genes: TW10722_RS0103720
   MetaNetX MNXR558

16. Putrescine Transaminase, EC 2.6.1.29
   2-Oxoglutarate + Putrescine => 4-Aminobutanal + L-glutamate  (cytosol)
   Genes: TW10722_RS0121700
   MetaNetX MNXR32288

17. Arginine succinyltransferase, EC 2.3.1.109
   L-arginine + Succinyl-CoA => CoA + H+ + N2-Succinyl-L-arginine  (cytosol)
   Genes: TW10722_RS0115955
   MetaNetX MNXR879

18. Succinylarginine dihydrolase, EC 2.6.1.69
   2 H2O + 2 H+ + N2-Succinyl-L-arginine => CO2 + 2 Ammonium + N2-Succinyl-L-ornithine  (cytosol)
   Genes: TW10722_RS0115965
   MetaNetX MNXR84149

19. Carbamate kinase
   ATP + CO2 + Ammonium => ADP + Carbamoyl phosphate + 2 H+  (cytosol)
   Genes: TW10722_RS0111605 or TW10722_RS0111295

20. L-Erythro-4-Hydroxyglutamate:2-Oxoglutarate Aminotransferase, EC 2.6.1.1
   2-Oxoglutarate + erythro-4-hydroxy-L-glutamate(1-) => 4-hydroxy-2-oxoglutarate(2-) + L-glutamate  (cytosol)
   Genes: TW10722_RS0100155
   MetaNetX MNXR33771

21. 2-dehydro-3-deoxy-phosphogluconate aldolase, EC 4.1.2.14
   4-hydroxy-2-oxoglutarate(2-) <=> glyoxylate + Pyruvate  (cytosol)
   Genes: TW10722_RS0100925 and (TW10722_RS0100925 or TW10722_RS0103685)
   MetaNetX MNXR1487

22. gamma-glutamyl-gamma aminobutyric acid dehydrogenase, EC 1.2.1.-
   gamma-glutamyl-gamma-butyraldehyde + H2O + NADP+ <=> gamma-glutamyl-gamma aminobutyric acid + 2 H+ + NADPH  (cytosol)
   Genes: TW10722_RS0117050
   MetaNetX MNXR2598

23. Gamma-glutamyl-gamma aminobutyric acid dehydrogenase, NAD, EC 1.2.1.-
   gamma-glutamyl-gamma-butyraldehyde + H2O + NAD+ <=> gamma-glutamyl-gamma aminobutyric acid + 2 H+ + NADH  (cytosol)
   Genes: TW10722_RS0117050
   MetaNetX MNXR85589

24. methylthioadenosine nucleosidase, EC 3.2.2.16
   5-Methylthioadenosine + H2O => 5-Methylthio-D-ribose + Adenine  (cytosol)
   Genes: TW10722_RS0106485 and TW10722_RS0106485
   MetaNetX MNXR3638

25. L-ProlineNADP+ 5-oxidoreductase, EC 1.5.1.2
   NADP+ + L-proline <=> 1-Pyrroline-5-carboxylate + 2 H+ + NADPH  (cytosol)
   Genes: TW10722_RS0112290
   MetaNetX MNXR7299

26. L-ProlineNAD+ 5-Oxidoreductase, EC 1.5.1.2, 1.5.99.8
   NAD+ + L-proline => 1-Pyrroline-5-carboxylate + 2 H+ + NADH  (cytosol)
   Genes: TW10722_RS0112290
   Rhea 14108; KEGG R01248; MetaNetX MNXR102303

27. Proline Dehydrogenase, EC 1.5.-.-, 1.5.99.8
   FAD + L-proline => 1-Pyrroline-5-carboxylate + FADH2 + H+  (cytosol)
   Genes: TW10722_RS0100585
   KEGG R10507; MetaNetX MNXR103187

28. Proline dehydrogenase (trans-4-Hydroxy-L-proline), EC 1.5.99.8
   trans-4-hydroxy-L-proline + FAD <=> L-1-Pyrroline-3-hydroxy-5-carboxylate + FADH2 + H+  (cytosol)
   Genes: TW10722_RS0100585
   MetaNetX MNXR85051

29. Succinylglutamic semialdehyde dehydrogenase, EC 1.2.1.71
   H2O + NAD+ + N2-Succinyl-L-glutamate 5-semialdehyde => 2 H+ + NADH + N2-Succinyl-L-glutamate  (cytosol)
   Genes: TW10722_RS0115960
   MetaNetX MNXR4831

30. Succinylglutamate desuccinylase, EC 3.5.1.96
   H2O + N2-Succinyl-L-glutamate => L-glutamate + Succinate  (cytosol)
   Genes: TW10722_RS0115970
   MetaNetX MNXR32394

31. Glutathionylspermidine amidase, EC 3.5.1.78
   Glutathionylspermidine + H2O => Reduced glutathione + Spermidine  (cytosol)
   Genes: TW10722_RS0119930
   MetaNetX MNXR2822

32. Glutathionylspermidine synthetase, EC 6.3.1.8
   ATP + Reduced glutathione + Spermidine => ADP + Glutathionylspermidine + H+ + phosphate  (cytosol)
   Genes: TW10722_RS0119930
   MetaNetX MNXR2823

33. Spermidine acetyltransferase, EC 2.3.1.57
   Acetyl-CoA + Spermidine => N(1)-acetylspermidinium(2+) + CoA + H+  (cytosol)
   Genes: TW10722_RS0116795
   MetaNetX MNXR104491

34. Spermidine acetyltransferase (N8), EC 2.3.1.57, 2.6.1.29
   Acetyl-CoA + Spermidine => CoA + H+ + N(8)-acetylspermidinium(2+)  (cytosol)
   Genes: TW10722_RS0116795
   MetaNetX MNXR104492

Genes: TW10722_RS0109345, TW10722_RS0115505, 913090.3.1874_7.peg, TW10722_RS0109465, TW10722_RS0103720, TW10722_RS0105825, TW10722_RS0105830, TW10722_RS0105015, TW10722_RS0120580, TW10722_RS0103730, TW10722_RS0115955, TW10722_RS0111605, TW10722_RS0111295, TW10722_RS0100925, TW10722_RS0103685, TW10722_RS0100155, 913090.3.1034.peg, TW10722_RS0117050, 913090.3.1033.peg, TW10722_RS0119930, TW10722_RS0106485, 913090.3.1873.peg, TW10722_RS0112290, TW10722_RS0100585, TW10722_RS0121700, TW10722_RS0115965, TW10722_RS0115970, TW10722_RS0115960, TW10722_RS0116795